Lipopolysaccharide biosynthesis in Capnocytophaga canimorsus
Subsystem of 28188.26 (emmamglass/PATHGENN), a genome-scale metabolic model of Capnocytophaga canimorsus. It holds 13 reactions and 15 genes.
The model file names no subsystems; reactions are grouped by the subsystem or pathway that their identifiers have in BiGG, VMH, KEGG or MetaCyc, so a group may be only a fragment of its pathway.
Identifiers like ccm:Ccan_19830 are KEGG genes, often of other species, which seem to stand in for this genome's matching genes.

- D-Arabinose5-phosphate + H2O + Phosphoenolpyruvate -> 3-Deoxy-D-manno-octulosonate8-phosphate + Phosphate in the cytosol. 2-Dehydro-3-deoxy-D-octonate-8-phosphate (EC 2.5.1.55, 4.1.2.16), encoded by ccm:Ccan_19830.
- H2O + 3-Deoxy-D-manno-octulosonate8-phosphate -> Phosphate + KDO in the cytosol. 3-Deoxy-Manno-Octulosonate-8-Phosphatase (EC 3.1.3.45), encoded by ccm:Ccan_10150.
- KDO + CTP -> CMP-KDO + PPi + H+ in the cytosol. CTP:3-deoxy-D-manno-octulosonate cytidylyltransferase (EC 2.7.7.38), encoded by lyj:FKV23_08795 or ccm:Ccan_03250.
- CMP-KDO + KDO-lipid IV(A) <-> kdo2-lipid iva + CMP + H+ in the cytosol. Cmp-3-Deoxy-D-Manno-Oct-2-Ulosonate:(Kdo)-Lipid Iva 3-Deoxy-D-Manno-Oct-2-Ulosonate Transferase (EC 2.4.99.13), encoded by hhl:Halha_2401 or ccm:Ccan_00630.
- kdo2-lipid iva + Dodecanoyl-ACP <-> Lauroyl-KDO2-lipid IV(A) + ACP in the cytosol. LAUROYLACYLTRAN-RXN (EC 2.3.1.-, 2.3.1.241), encoded by ccm:Ccan_06750.
- kdo2-lipid a + ACP <-> Lauroyl-KDO2-lipid IV(A) + Myristoyl-ACP in the cytosol. Endotoxin Synthesis (myristoyl transferase) (EC 2.3.1.-), encoded by btrh:F543_17070.
- UDP-2,3-bis(3-hydroxytetradecanoyl)glucosamine + ACP <-> UDP-3-O-(beta-hydroxymyristoyl)-D-glucosamine + HMA in the cytosol. (3R)-3-Hydroxymyristoyl-[Acyl-Carrier Protein]:Udp-3-O-[(3R)-3-Hydroxymyristoyl]-Alpha-D-Glucosamine N-Acetyltransferase (EC 2.3.1.191), encoded by ccm:Ccan_13770 or ccm:Ccan_13830.
- UDP-3-O-(beta-hydroxymyristoyl)-N-acetylglucosamine + H2O <-> UDP-3-O-(beta-hydroxymyristoyl)-D-glucosamine + Acetate in the cytosol. LpxC deacetylase (EC 3.5.1.108), encoded by ccm:Ccan_13780.
- UDP-N-acetylglucosamine + H+ + HMA <-> UDP-3-O-(beta-hydroxymyristoyl)-N-acetylglucosamine + ACP in the cytosol. (R)-3-Hydroxytetradecanoly-[Acyl-Carrier-Protein]:Udp-N-Acetyl-Glucosamine 3-O-(3-Hydroxytetradecanoyl)Transferase (EC 2.3.1.129), encoded by ccm:Ccan_13790.
- Lipid IV(A) + CMP-KDO <-> KDO-lipid IV(A) + CMP + H+ in the cytosol. Cmp-3-Deoxy-D-Manno-Oct-2-Ulosonate:Lipid Iva 3-Deoxy-D-Manno-Oct-2-Ulosonate Transferase (EC 2.4.99.12), encoded by hhl:Halha_2401 or ccm:Ccan_00630.
- H2O + UDP-2,3-bis(3-hydroxytetradecanoyl)glucosamine -> 2 H+ + UMP + Lipid X in the cytosol. Udp-2,3-Diacylglucosamine Pyrophosphatase (EC 3.6.1.54), encoded by ccm:Ccan_03950.
- UDP-2,3-bis(3-hydroxytetradecanoyl)glucosamine + Lipid X <-> Lipid A disaccharide + UDP in the cytosol. Udp-2,3-Bis(3-Hydroxytetradecanoyl)Glucosamine:2,3-Bis-(3-Hydroxytetradecanoyl)-Alpha-D-Glucosaminyl-1-Phosphate 2,3-Bis(3-Hydroxytetradecanoyl)-Glucosaminyltransferase (EC 2.4.1.182), encoded by ccm:Ccan_09600.
- ATP + Lipid A disaccharide <-> ADP + H+ + Lipid IV(A) in the cytosol. Lipid-A 4'-Kinase (EC 2.7.1.130), encoded by ccm:Ccan_17380.

Genes: hhl:Halha_2401, ccm:Ccan_00630, ccm:Ccan_09600, btrh:F543_17070, lyj:FKV23_08795, ccm:Ccan_03250, ccm:Ccan_19830, ccm:Ccan_03950, ccm:Ccan_13780, ccm:Ccan_13770, ccm:Ccan_13830, ccm:Ccan_17380, ccm:Ccan_13790, ccm:Ccan_06750, ccm:Ccan_10150